Nucleotide salvage pathway in Carnobacterium maltaromaticum
Subsystem of Carnobacterium_maltaromaticum_S47_bc42_testmultiplegenomes (TheMEMOLab/SalmonMicrobialGenomeAtlas_SMGA), a genome-scale metabolic model of Carnobacterium maltaromaticum. It holds 4 reactions and 6 genes.

1. Adenine Phosphoribosyltransferase, EC 2.4.2.7, 2.4.2.8
   Adenine + 5-Phospho-alpha-D-ribose 1-diphosphate → AMP + Diphosphate  (cytosol)
   Genes: Carnobacterium_maltaromaticum_S47_bc42__testmultiplegenomes.RAST.CDS.2255

2. Guanine Phosphoribosyltransferase, EC 2.4.2.22, 2.4.2.7, 2.4.2.8
   Guanine + 5-Phospho-alpha-D-ribose 1-diphosphate → GMP + Diphosphate  (cytosol)
   Genes: Carnobacterium_maltaromaticum_S47_bc42__testmultiplegenomes.RAST.CDS.564 or Carnobacterium_maltaromaticum_S47_bc42__testmultiplegenomes.RAST.CDS.71 or Carnobacterium_maltaromaticum_S47_bc42__testmultiplegenomes.RAST.CDS.565

3. Hypoxanthine Phosphoribosyltransferase (Hypoxanthine), EC 2.4.2.8
   Hypoxanthine + 5-Phospho-alpha-D-ribose 1-diphosphate → IMP + Diphosphate  (cytosol)
   Genes: Carnobacterium_maltaromaticum_S47_bc42__testmultiplegenomes.RAST.CDS.565 or Carnobacterium_maltaromaticum_S47_bc42__testmultiplegenomes.RAST.CDS.71 or Carnobacterium_maltaromaticum_S47_bc42__testmultiplegenomes.RAST.CDS.564

4. uracil phosphoribosyltransferase, EC 2.4.2.9
   5-Phospho-alpha-D-ribose 1-diphosphate + uracil → Diphosphate + UMP  (cytosol)
   Genes: Carnobacterium_maltaromaticum_S47_bc42__testmultiplegenomes.RAST.CDS.1981 and Carnobacterium_maltaromaticum_S47_bc42__testmultiplegenomes.RAST.CDS.939